Inositol phosphate metabolism in Campylobacter jejuni 32488
Subsystem of 1338035.3 (emmamglass/PATHGENN), a genome-scale metabolic model of Campylobacter jejuni 32488. It holds 3 reactions and 2 genes.
The model file names no subsystems; reactions are grouped by the subsystem or pathway that their identifiers have in BiGG, VMH, KEGG or MetaCyc, so a group may be only a fragment of its pathway.
Gene identifiers with a prefix, such as cjz:M635_04985, appear to be sequence matches in KEGG and can belong to other species.

1. 1D-myo-Inositol 1-phosphate phosphohydrolase, EC 3.1.3.25
   Inositol 1-phosphate + H2O -> L-Inositol + Phosphate  (cytosol)
   Genes: cjz:M635_04985

2. 1D-myo-Inositol 4-phosphate phosphohydrolase, EC 3.1.3.25
   Inositol 4-phosphate + H2O -> Phosphate + L-Inositol  (cytosol)
   Genes: cjz:M635_04985

3. D-Chiro-Inositol:Nad+ Oxidoreductase, EC 1.1.1.18, 1.1.1.369
   (+)-chiro-inositol + NAD <-> (2R,3R,4S,5S,6R)-2,3,4,5,6-pentahydroxycyclohexanone + NADH + H+  (cytosol)
   Genes: cspf:CSF_1180